One subsystem of JX_bin_40_pep (JianfengLiu1/Biohydrogen_GEMs_iMeta), a genome-scale metabolic model of an organism or community that the file does not name: 4 reactions and 1 gene.
The model file names no subsystems; reactions are grouped by the subsystem or pathway that their identifiers have in BiGG, VMH, KEGG or MetaCyc, so a group may be only a fragment of its pathway.

- H2O + Xylan (4 backbone units, 1 glcur side chain) ⇌ D-Glucuronate + Xylotetraose in the cytosol. Alpha-glucuronidase, de-branching xylan, encoded by JX_bin_40_GM000447.
- 3 H2O + Xylotetraose ⇌ 4 D-Xylose in the cytosol. Exo-xylosidase, no gene assigned.
- 2 H2O + Xylotriose ⇌ 3 D-Xylose in the cytosol. Exo-xylosidase, no gene assigned.
- H2O + Xylobiose ⇌ 2 D-Xylose in the cytosol. Exo-xylosidase, no gene assigned.

Subsystem: Xylan Metabolism